One subsystem of Acidaminococcus sp. D21 (cgj-tang/MAMBO_MCMC_run), a genome-scale metabolic model of Acidaminococcus intestini: 8 reactions and 7 genes.
The model file names no subsystems; reactions are grouped by the subsystem or pathway that their identifiers have in BiGG, VMH, KEGG or MetaCyc, so a group may be only a fragment of its pathway.

1. alpha-D-Glucose 6-phosphate ketol-isomerase, EC 5.3.1.9
   D-Glucose 6-phosphate <=> beta-D-glucose 6-phosphate  (cytosol)
   Genes: 0000000.0.peg.2019 [g194]

2. ribose-5-phosphate isomerase, EC 5.3.1.6
   alpha-D-Ribose 5-phosphate <=> D-ribulose 5-phosphate(2-)  (cytosol)
   Genes: 563191.3.peg.1057 [g412]

3. ribulose 5-phosphate 3-epimerase, EC 5.1.3.1
   D-ribulose 5-phosphate(2-) <=> D-xylulose 5-phosphate(2-)  (cytosol)
   Genes: 0000000.0.peg.1493 [g411]

4. transketolase, EC 2.2.1.1
   alpha-D-Ribose 5-phosphate + D-xylulose 5-phosphate(2-) <=> Glyceraldehyde 3-phosphate + Sedoheptulose 7-phosphate  (cytosol)
   Genes: 563191.3.peg.1626 [g435]

5. transketolase, EC 2.2.1.1
   D-Erythrose 4-phosphate + D-xylulose 5-phosphate(2-) <=> D-Fructose 6-phosphate + Glyceraldehyde 3-phosphate  (cytosol)
   Genes: 563191.3.peg.1626 [g435]

6. ATPSedoheptulose 7-phosphate 1-phosphotransferase, EC 2.7.1.11
   ATP + Sedoheptulose 7-phosphate => ADP + H+ + Sedoheptulose 1,7-bisphosphate  (cytosol)
   Genes: 0000000.0.peg.741 [g350]

7. Sedoheptulose 1,7-bisphosphate D-glyceraldehyde-3-phosphate-lyase, EC 4.1.2.13
   Sedoheptulose 1,7-bisphosphate <=> Dihydroxyacetone phosphate + D-Erythrose 4-phosphate  (cytosol)
   Genes: 0000000.0.peg.809 [g176]

8. 2-Deoxy-D-ribose 1-phosphate 1,5-phosphomutase Pentose phosphate pathway EC:5.4.2.7
   2-Deoxy-D-ribose 1-phosphate <=> 2-deoxy-D-ribose 5-phosphate(2-)  (cytosol)
   Genes: 0000000.0.peg.1476 [g379]

Subsystem: Pentose phosphate pathway